KBase model GCF_000008765.1: Phenylalanine metabolism
Organism: Clostridium acetobutylicum ATCC 824
4 reactions and 6 genes.
The model file names no subsystems; reactions are grouped by the subsystem or pathway that their identifiers have in BiGG, VMH, KEGG or MetaCyc, so a group may be only a fragment of its pathway.

- H2O + H+ + 2-Phenylacetamide ⇌ NH3 + PACT in the cytosol. 2-phenylacetamide amidohydrolase (EC 3.5.1.4), encoded by CA_C1665.
- NAD + CoA + Acetaldehyde ⇌ NADH + Acetyl-CoA + H+ in the cytosol. acetaldehyde:NAD+ oxidoreductase (CoA-acetylating) (EC 1.2.1.10), encoded by CA_P0162 and CA_P0035.
- NAD + 4 H+ + (3S)-3-Hydroxyadipyl-CoA ⇌ NADH + 3-Oxoadipyl-CoA in the cytosol. (S)-3-hydroxyacyl-CoA:NAD+ oxidoreductase (EC 1.1.1.157, 1.1.1.35), encoded by CA_C2009.
- 2-Oxoglutarate + L-Phenylalanine ⇌ L-Glutamate + Phenylpyruvate in the cytosol. L-Phenylalanine:2-oxoglutarate aminotransferase (EC 2.6.1.1, 2.6.1.5, 2.6.1.57), encoded by CA_C2832 or CA_C3031.